lane122s000538_bin.1.p (franciscozorrilla/soil_auxo): genome-scale metabolic model of an organism or community that the file does not name
File lane122s000538_bin.1.p.xml in the GitHub repository franciscozorrilla/soil_auxo.
Description: This model was built with CarveMe version 1.5.1

The model has 1583 reactions, 1089 metabolites and 912 genes. Metabolites by compartment: cytosol 717, periplasm 186, extracellular space 186.
The model file names no subsystems; reactions are grouped by the subsystem or pathway that their identifiers have in BiGG, VMH, KEGG or MetaCyc, so a group may be only a fragment of its pathway.

Subsystems (reactions, genes):
- Exchange and demand reactions: 189, 0
- Transport, Inner Membrane: 149, 83
- Transport: 133, 140
- Nucleotide Salvage Pathway: 94, 60
- Cofactor and Prosthetic Group Biosynthesis: 94, 105
- Alternate Carbon Metabolism: 81, 55
- Transport, Outer Membrane Porin: 79, 1
- Glycerophospholipid metabolism: 79, 15
- Cell Envelope Biosynthesis: 36, 31
- Transport, extracellular: 35, 39
- Membrane Lipid Metabolism: 34, 17
- Arginine and proline metabolism: 30, 39
- Murein Recycling: 27, 13
- Inorganic Ion Transport and Metabolism: 27, 21
- Amino acids and related molecules: 25, 21
- Methionine Metabolism: 22, 18
- Tyrosine, Tryptophan, and Phenylalanine Metabolism: 21, 21
- Valine, leucine, and isoleucine metabolism: 19, 17
- Purine and Pyrimidine Biosynthesis: 19, 20
- Glycolysis / Gluconeogenesis: 19, 31
- Carbohydrates and related molecules: 17, 13
- Oxidative Phosphorylation: 15, 24
- Nucleotides and nucleic acids: 14, 9
- Threonine and Lysine Metabolism: 13, 15
- Lipids: 12, 18
- Cysteine Metabolism: 12, 17
- Histidine metabolism: 12, 13
- Pyruvate metabolism: 11, 10
- Murein Biosynthesis: 11, 8
- Transport, Outer Membrane: 10, 1
- Citric Acid Cycle: 10, 15
- Glycine and Serine Metabolism: 10, 15
- Folate Metabolism: 10, 11
- Amino Acid Metabolism: 10, 1
- Nitrogen metabolism: 9, 3
- Pentose phosphate pathway: 9, 8
- Alanine and Aspartate Metabolism: 7, 15
- Phosphate and sulfur: 7, 1
- Anaplerotic Reactions: 7, 9
- Coenzymes and prosthetic groups: 6, 7
- Membrane bioenergetics: 6, 16
- Valine, leucine and isoleucine degradation: 6, 8
- Fatty Acid Degradation: 5, 9
- Methylglyoxal Metabolism: 5, 6
- Lysine metabolism: 5, 2
- Starch and sucrose metabolism: 5, 3
- Nucleotide Metabolism: 4, 4
- Butanoate metabolism: 4, 5
- Purine metabolism: 4, 4
- Pyrimidine metabolism: 4, 3
- Reactions with no subsystem: 4, 2
- Fatty acid synthesis: 4, 10
- Xylan Metabolism: 4, 1
- Fructose and mannose metabolism: 3, 3
- Propanoate metabolism: 3, 2
- Glycerolipid metabolism: 3, 4
- Fatty acid activation: 3, 4
- Glutamate metabolism: 3, 3
- Glyoxylate and dicarboxylate metabolism: 3, 3
- Glyoxylate Metabolism: 3, 2
- Central Metabolism: 3, 2
- Nucleotides: 2, 1
- Sulfur metabolism: 2, 1
- ATP-driven transport: 2, 6
- Glycine, serine and threonine metabolism: 2, 2
- Transport of unknown mechanism: 2, 0
- Aromatic Compound degradation: 2, 1
- ROS Detoxification: 2, 5
- Folate biosynthesis: 2, 2
- Phenylacetyl-CoA pathway: 2, 2
- Riboflavin metabolism: 2, 2
- Alternate Carbon and Nitrogen source, D Amino acids Metabolism: 2, 0
- Alternate Carbon and Nitrogen source, Amines and Polyamines Metabolism: 2, 0
- Fatty Acid Metabolism: 2, 0
- Galactose metabolism: 2, 0
- Glucan Metabolism: 2, 1
- Biomass and maintenance functions: 2, 2
- Ubiquinone and other terpenoid-quinone biosynthesis: 1, 1
- Complex Alcohol Metabolism: 1, 1
- Benzoate degradation: 1, 1
- Carbohydrate Metabolism: 1, 1
- Alternate Carbon, Butanediol Metabolism: 1, 7
- Purine metabolism (De novo): 1, 2
- Redox Metabolism: 1, 1
- Lysine degradation: 1, 0
- Phenylalanine, tyrosine and tryptophan biosynthesis: 1, 2
- Pentose and glucuronate interconversions: 1, 1
- Other function: 1, 0
- Other Amino Acid Metabolism: 1, 1
- Alternate Carbon, Ascorbate and Aldarate Metabolism: 1, 0
- Energy Metabolism: 1, 3
- Methane metabolism: 1, 2
- Iron uptake and metabolism: 1, 0
- PEP-dependent transporter: 1, 0
- One carbon pool by folate: 1, 1
- Glutathione metabolism: 1, 1
- Nitrite metabolism: 1, 1
- Cholesterol metabolism: 1, 0
- Terpenoid backbone biosynthesis: 1, 1
- Fatty acid elongation: 1, 7
- Laminarine Metabolism: 1, 1
- Alternate Carbon: 1, 0
- 1 2 Propanediol Catabolism: 1, 1
- Inositol Metabolism: 1, 1
- Nicotinate and nicotinamide metabolism: 1, 1
- Channel-type facilitator: 1, 1
- Photorespiration/Glyoxylate Degredation: 1, 1
- TCA cycle: 1, 3
- Glycolysis: 1, 0
- Phenylalanine metabolism: 1, 0
- NAD Metabolism: 1, 2
- Vitamins and Cofactor Biosynthesis: 1, 1
- Aromatic Compounds Degradation, Phenylacetyl CoA Catabolom: 1, 1
- Glycogen and sucrose metabolism: 1, 0
- Oxidoreduction of electron transfer metabolites: 1, 1
- FUM transport: 1, 1
- Cofactor and Prosthetic Group Metabolism: 1, 6
- Thiamine metabolism: 1, 2
- Tryptophan metabolism: 1, 2
- Aminosugar metabolism: 1, 1

Biomass reaction Biomass reaction: 0.000223 10-Formyltetrahydrofolate + 0.513689 L-Alanine + 0.000223 S-Adenosyl-L-methionine + 0.295792 L-Arginine + 0.241055 L-Asparagine + 0.241055 L-Aspartate + 54.1248 ATP + 0.005205 Calcium + 0.005205 Chloride + 0.000576 Coenzyme A + 0.0001 Co2+ + 0.133508 CTP + 0.000709 Copper + 0.09158 L-Cysteine + 0.026166 DATP + 0.027017 DCTP + 0.027017 DGTP + 0.026166 DTTP + 0.000223 Flavin adenine dinucleotide oxidized + 0.006715 Fe2+ + 0.007808 Iron (Fe3+) + 0.26316 L-Glutamine + 0.26316 L-Glutamate + 0.612638 Glycine + 0.215096 GTP + 48.6015 H2O + 0.094738 L-Histidine + 0.290529 L-Isoleucine + 0.195193 Potassium + 0.450531 L-Leucine + 0.343161 L-Lysine + 0.153686 L-Methionine + 0.008675 Magnesium + 0.000223 5,10-Methylenetetrahydrofolate + 0.000691 Manganese + 0.0001 Menaquinol 8 + 0.001831 Nicotinamide adenine dinucleotide + 0.000447 Nicotinamide adenine dinucleotide phosphate + 0.185265 L-Phenylalanine + 0.221055 L-Proline + 0.000223 Pyridoxal 5'-phosphate + 0.000223 Riboflavin C17H20N4O6 + 0.215792 L-Serine + 0.004338 Sulfate + 0.000223 5,6,7,8-Tetrahydrofolate + 0.000223 Thiamine diphosphate + 0.253687 L-Threonine + 0.056843 L-Tryptophan + 0.137896 L-Tyrosine + 0.1 Undecaprenyl-diphospho-N-acetylmuramoyl-(N-acetylglucosamine)-L-ala-D-glu-meso-2,6-diaminopimeloyl-D-ala-D-ala + 0.144104 UTP + 0.423162 L-Valine + 0.000341 Zinc => 53.95 ADP + 53.95 H+ + 53.9457 Phosphate + 0.773903 Diphosphate